ubiquinol-8 biosynthesis (eukaryotic) in Clostridium sp. BL8
Subsystem of 1354301.0 (lanl/friendlyNets), a genome-scale metabolic model of Clostridium sp. BL8. It holds 3 reactions.
The model file names no subsystems; reactions are grouped by the subsystem or pathway that their identifiers have in BiGG, VMH, KEGG or MetaCyc, so a group may be only a fragment of its pathway.

1. RXN-9277, EC 1.14.13.-
   NADPH + O2 + H+ + 3-Octaprenyl-4-hydroxybenzoate => 3,4-dihydroxy-5-all-trans-octaprenylbenzoate + H2O + NADP  (cytosol)

2. 3-octaprenyl-4,5-dihydroxybenzoate methyltransferase, EC 2.1.1.114
   S-Adenosyl-L-methionine + 3,4-dihydroxy-5-all-trans-octaprenylbenzoate => S-Adenosyl-homocysteine + H+ + 3-(3,7,11,15,19,23-octamethyltetracosa-2,6,10,14,18,22-hexaenyl) -4-hydroxy-5-methoxy-benzoic acid  (cytosol)

3. RXN-9283, EC 4.1.1.-
   3-(3,7,11,15,19,23-octamethyltetracosa-2,6,10,14,18,22-hexaenyl) -4-hydroxy-5-methoxy-benzoic acid + H+ => CO2 + 2-Octaprenyl-6-methoxyphenol  (cytosol)